Drug metabolism - cytochrome P450 in Lactobacillus helveticus DSM 20075 = CGMCC 1.1877
Subsystem of Lactobacillus helveticus DSM 20075 = CGMCC 1.1877 (Tjmoutinho/Lactobacillus), a genome-scale metabolic model of Lactobacillus helveticus DSM 20075 = CGMCC 1.1877. It holds 3 reactions and 1 gene.
The model file names no subsystems; reactions are grouped by the subsystem or pathway that their identifiers have in BiGG, VMH, KEGG or MetaCyc, so a group may be only a fragment of its pathway.

1. 4-hydroxy-5-phenyltetrahydro-1,3-oxazin-2-one:NAD+ oxidoreductase (rxn11838_c), EC 1.1.1.1
   NAD + 4-Hydroxy-5-phenyltetrahydro-1,3-oxazin-2-one <=> NADH + H+ + 5-Phenyl-1,3-oxazinane-2,4-dione  (cytosol)
   Genes: 585520_._12_._peg_._994

2. alcophosphamide:NAD+ oxidoreductase (rxn11809_c), EC 1.1.1.1
   NADH + H+ + Aldophosphamide <=> NAD + Alcophosphamide  (cytosol)
   Genes: 585520_._12_._peg_._994

3. 2-phenyl-1,3-propanediol monocarbamate:NAD+ oxidoreductase (rxn11834_c), EC 1.1.1.1
   NAD + 2-Phenyl-1,3-propanediol monocarbamate <=> NADH + H+ + 3-Carbamoyl-2-phenylpropionaldehyde  (cytosol)
   Genes: 585520_._12_._peg_._994